One subsystem of Citrobacter_youngae_Metacyc (JunGeng/Microbiota-D3), a genome-scale metabolic model of Citrobacter youngae: 3 reactions and 5 genes.

- 2 glutathione + hydrogen peroxide → glutathione disulfide + 2 H2O in the system. glutathione peroxidase (EC 1.11.1.9), encoded by WP_048211871.1.
- 2 hydrogen peroxide → oxygen + 2 H2O in the system. catalase (EC 1.11.1.6, 1.11.1.21), encoded by WP_124021996.1.
- 2 H+ + 2 superoxide → hydrogen peroxide + oxygen in the system. superoxide dismutase (EC 1.15.1.1), encoded by WP_005121766.1 or sodB or WP_101742545.1.

Subsystem: reactive oxygen species degradation